Histidine metabolism - Pantoea sp. PSNIH1
KEGG pathway pant00340
Organism: Pantoea sp. PSNIH1 (Prokaryotes > Bacteria > Enterobacteria > Pantoea)
Projected from a reference pathway through KEGG orthologs, so not all of it need apply to this organism.
Class: Metabolism > Amino acid metabolism

Histidine biosynthesis, PRPP => histidine (module M00026, complete in this genome)
1) 5-Phospho-alpha-D-ribose 1-diphosphate <=> 1-(5-Phospho-D-ribosyl)-ATP. 1-(5-Phospho-D-ribosyl)-ATP + Diphosphate <=> ATP + 5-Phospho-alpha-D-ribose 1-diphosphate (R01071, EC 2.4.2.17). Catalysed by ATP phosphoribosyltransferase: hisG (PSNIH1_15815).
2) 1-(5-Phospho-D-ribosyl)-ATP => Phosphoribosyl-AMP. 1-(5-Phospho-D-ribosyl)-ATP + H2O <=> Phosphoribosyl-AMP + Diphosphate (R04035, EC 3.6.1.31). Catalysed by phosphoribosyl-AMP cyclohydrolase / phosphoribosyl-ATP pyrophosphohydrolase: PSNIH1_15850.
3) Phosphoribosyl-AMP => 5-(5-Phospho-D-ribosylaminoformimino)-1-(5-phosphoribosyl)-imidazole-4-carboxamide. Phosphoribosyl-AMP + H2O <=> 5-(5-Phospho-D-ribosylaminoformimino)-1-(5-phosphoribosyl)-imidazole-4-carboxamide (R04037, EC 3.5.4.19). Catalysed by phosphoribosyl-AMP cyclohydrolase / phosphoribosyl-ATP pyrophosphohydrolase: PSNIH1_15850.
4) 5-(5-Phospho-D-ribosylaminoformimino)-1-(5-phosphoribosyl)-imidazole-4-carboxamide <=> N-(5'-Phospho-D-1'-ribulosylformimino)-5-amino-1-(5''-phospho-D-ribosyl)-4-imidazolecarboxamide (R04640, EC 5.3.1.16). Catalysed by phosphoribosylformimino-5-aminoimidazole carboxamide ribotide isomerase: PSNIH1_15840.
5) N-(5'-Phospho-D-1'-ribulosylformimino)-5-amino-1-(5''-phospho-D-ribosyl)-4-imidazolecarboxamide => D-erythro-1-(Imidazol-4-yl)glycerol 3-phosphate. N-(5'-Phospho-D-1'-ribulosylformimino)-5-amino-1-(5''-phospho-D-ribosyl)-4-imidazolecarboxamide + L-Glutamine <=> D-erythro-1-(Imidazol-4-yl)glycerol 3-phosphate + 1-(5'-Phosphoribosyl)-5-amino-4-imidazolecarboxamide + L-Glutamate (R04558, EC 4.3.2.10). Catalysed by imidazole glycerol-phosphate synthase subunit HisF: PSNIH1_15845; imidazole glycerol-phosphate synthase subunit HisH: hisH (PSNIH1_15835).
6) D-erythro-1-(Imidazol-4-yl)glycerol 3-phosphate => 3-(Imidazol-4-yl)-2-oxopropyl phosphate. D-erythro-1-(Imidazol-4-yl)glycerol 3-phosphate <=> 3-(Imidazol-4-yl)-2-oxopropyl phosphate + H2O (R03457, EC 4.2.1.19). Catalysed by imidazoleglycerol-phosphate dehydratase / histidinol-phosphatase: PSNIH1_15830.
7) 3-(Imidazol-4-yl)-2-oxopropyl phosphate <=> L-Histidinol phosphate. L-Histidinol phosphate + 2-Oxoglutarate <=> 3-(Imidazol-4-yl)-2-oxopropyl phosphate + L-Glutamate (R03243, EC 2.6.1.9). Catalysed by histidinol-phosphate aminotransferase: PSNIH1_15825.
8) L-Histidinol phosphate => L-Histidinol. L-Histidinol phosphate + H2O <=> L-Histidinol + Orthophosphate (R03013, EC 3.1.3.15). Catalysed by imidazoleglycerol-phosphate dehydratase / histidinol-phosphatase: PSNIH1_15830.
9) L-Histidinol => L-Histidinal. L-Histidinol + NAD+ <=> L-Histidinal + NADH + H+ (R03012, EC 1.1.1.23). Catalysed by histidinol dehydrogenase: hisD (PSNIH1_15820).
10) L-Histidinal => L-Histidine. L-Histidinal + H2O + NAD+ <=> L-Histidine + NADH + H+ (R01163, EC 1.1.1.23). Catalysed by histidinol dehydrogenase: hisD.

Histidine degradation, histidine => N-formiminoglutamate => glutamate (module M00045, complete in this genome)
1) L-Histidine => Urocanate. L-Histidine <=> Urocanate + Ammonia (R01168, EC 4.3.1.3). Catalysed by histidine ammonia-lyase: PSNIH1_10765.
2) Urocanate => 4-Imidazolone-5-propanoate. 4-Imidazolone-5-propanoate <=> Urocanate + H2O (R02914, EC 4.2.1.49). Catalysed by urocanate hydratase: PSNIH1_10760.
3) 4-Imidazolone-5-propanoate => N-Formimino-L-glutamate. 4-Imidazolone-5-propanoate + H2O <=> N-Formimino-L-glutamate (R02288, EC 3.5.2.7). Catalysed by imidazolonepropionase: PSNIH1_10785.
4) N-Formimino-L-glutamate => N-Formyl-L-glutamate. N-Formimino-L-glutamate + H2O <=> N-Formyl-L-glutamate + Ammonia (R02286, EC 3.5.3.13). Catalysed by formimidoylglutamate deiminase: PSNIH1_10780.
5) N-Formyl-L-glutamate => L-Glutamate. N-Formyl-L-glutamate + H2O <=> Formate + L-Glutamate (R00525, EC 3.5.1.68). Catalysed by N-formylglutamate deformylase: PSNIH1_10790.

Modules complete in this genome
* Histidine biosynthesis, PRPP => histidine (M00026)
* Histidine degradation, histidine => N-formiminoglutamate => glutamate (M00045)
